# Metabolic pathways - Klebsiella sp. CTHL.F3a (part 2 of 11)
KEGG pathway klc01100
Organism: Klebsiella sp. CTHL.F3a (Prokaryotes > Bacteria > Enterobacteria > Klebsiella)
The steps and any description are KEGG's general ones. This genome's genes are matched to them by orthology.

[De novo purine biosynthesis, PRPP + glutamine => IMP (module M00048, complete in this genome)]
9. 1-(5'-Phosphoribosyl)-5-amino-4-(N-succinocarboxamide)-imidazole <=> 1-(5'-Phosphoribosyl)-5-amino-4-imidazolecarboxamide. 1-(5'-Phosphoribosyl)-5-amino-4-(N-succinocarboxamide)-imidazole <=> Fumarate + 1-(5'-Phosphoribosyl)-5-amino-4-imidazolecarboxamide (R04559, EC 4.3.2.2). Catalysed by adenylosuccinate lyase: purB (K7H21_16720).
10. 1-(5'-Phosphoribosyl)-5-amino-4-imidazolecarboxamide <=> 1-(5'-Phosphoribosyl)-5-formamido-4-imidazolecarboxamide. 10-Formyltetrahydrofolate + 1-(5'-Phosphoribosyl)-5-amino-4-imidazolecarboxamide <=> Tetrahydrofolate + 1-(5'-Phosphoribosyl)-5-formamido-4-imidazolecarboxamide (R04560, EC 2.1.2.3). Catalysed by phosphoribosylaminoimidazolecarboxamide formyltransferase / IMP cyclohydrolase: purH (K7H21_26355).
11. 1-(5'-Phosphoribosyl)-5-formamido-4-imidazolecarboxamide <=> IMP. IMP + H2O <=> 1-(5'-Phosphoribosyl)-5-formamido-4-imidazolecarboxamide (R01127, EC 3.5.4.10). Catalysed by phosphoribosylaminoimidazolecarboxamide formyltransferase / IMP cyclohydrolase: purH.

[Pentose phosphate pathway (Pentose phosphate cycle) (module M00004, complete in this genome)]
1. beta-D-Glucose 6-phosphate <=> D-Glucono-1,5-lactone 6-phosphate. beta-D-Glucose 6-phosphate + NADP+ <=> D-Glucono-1,5-lactone 6-phosphate + NADPH + H+ (R02736, EC 1.1.1.363, 1.1.1.49). Catalysed by glucose-6-phosphate 1-dehydrogenase: zwf (K7H21_10635). Alternatively: beta-D-Glucose 6-phosphate + NAD+ <=> D-Glucono-1,5-lactone 6-phosphate + NADH + H+ (R10907, EC 1.1.1.363). Catalysed by glucose-6-phosphate 1-dehydrogenase: zwf.
2. D-Glucono-1,5-lactone 6-phosphate <=> 6-Phospho-D-gluconate. D-Glucono-1,5-lactone 6-phosphate + H2O <=> 6-Phospho-D-gluconate (R02035, EC 3.1.1.31). Catalysed by 6-phosphogluconolactonase: pgl (K7H21_19340), K7H21_25130.
3. 6-Phospho-D-gluconate <=> D-Ribulose 5-phosphate. 6-Phospho-D-gluconate + NADP+ <=> D-Ribulose 5-phosphate + CO2 + NADPH + H+ (R01528, EC 1.1.1.44). Catalysed by 6-phosphogluconate dehydrogenase: gndA (K7H21_09375). Alternatively: 6-Phospho-D-gluconate + NAD+ <=> D-Ribulose 5-phosphate + CO2 + NADH + H+ (R10221, EC 1.1.1.343). Catalysed by 6-phosphogluconate dehydrogenase: gndA.
4. D-Ribulose 5-phosphate <=> D-Xylulose 5-phosphate (R01529, EC 5.1.3.1). Catalysed by ribulose-phosphate 3-epimerase: rpe (K7H21_01905).
5. From the product of step 3: D-Ribulose 5-phosphate <=> D-Ribose 5-phosphate. D-Ribose 5-phosphate <=> D-Ribulose 5-phosphate (R01056, EC 5.3.1.6). Catalysed by ribose 5-phosphate isomerase A: rpiA (K7H21_04130); ribose 5-phosphate isomerase B: rpiB (K7H21_25850).
6. D-Ribose 5-phosphate + D-Xylulose 5-phosphate <=> Sedoheptulose 7-phosphate + D-Glyceraldehyde 3-phosphate. Sedoheptulose 7-phosphate + D-Glyceraldehyde 3-phosphate <=> D-Ribose 5-phosphate + D-Xylulose 5-phosphate (R01641, EC 2.2.1.1). Catalysed by transketolase: tkt (K7H21_04040), tkt (K7H21_07500), K7H21_08105, K7H21_08110, K7H21_18175, K7H21_18180, K7H21_19095, K7H21_19100, K7H21_20370, K7H21_20375.
7. Sedoheptulose 7-phosphate + D-Glyceraldehyde 3-phosphate <=> D-Erythrose 4-phosphate + D-Fructose 6-phosphate (R08575, EC 2.2.1.2). Catalysed by transaldolase: tal (K7H21_23955).
8. D-Erythrose 4-phosphate + D-Xylulose 5-phosphate <=> D-Fructose 6-phosphate + D-Glyceraldehyde 3-phosphate. D-Fructose 6-phosphate + D-Glyceraldehyde 3-phosphate <=> D-Erythrose 4-phosphate + D-Xylulose 5-phosphate (R01067, EC 2.2.1.1). Catalysed by transketolase: tkt, K7H21_08105, K7H21_08110, K7H21_18175, K7H21_18180, K7H21_19095, K7H21_19100, K7H21_20370, K7H21_20375.
9. D-Fructose 6-phosphate <=> alpha-D-Glucose 6-phosphate. alpha-D-Glucose 6-phosphate <=> D-Fructose 6-phosphate (R13199, EC 5.3.1.9). Catalysed by glucose-6-phosphate isomerase: pgi (K7H21_26190).
10. alpha-D-Glucose 6-phosphate <=> beta-D-Glucose 6-phosphate (R02739, EC 5.1.3.15, 5.3.1.9). Catalysed by glucose-6-phosphate 1-epimerase: K7H21_16505; glucose-6-phosphate isomerase: pgi.

[Valine/isoleucine biosynthesis, pyruvate => valine / 2-oxobutanoate => isoleucine (module M00019, complete in this genome)]
1. Pyruvate <=> (S)-2-Acetolactate. (S)-2-Acetolactate + CO2 <=> 2 Pyruvate (R00226, EC 2.2.1.6). Catalysed by acetolactate synthase I/II/III large subunit: ilvB (K7H21_00180), K7H21_04030, alsS (K7H21_11950), ilvI (K7H21_23530), ilvG (K7H21_27095); acetolactate synthase I/III small subunit: ilvN (K7H21_00185), ilvN (K7H21_23525); acetolactate synthase II small subunit: ilvM (K7H21_27090).
2. (S)-2-Acetolactate <=> 3-Hydroxy-3-methyl-2-oxobutanoic acid (R05071, EC 1.1.1.86). Catalysed by ketol-acid reductoisomerase: ilvC (K7H21_27065).
3. 3-Hydroxy-3-methyl-2-oxobutanoic acid => (R)-2,3-Dihydroxy-3-methylbutanoate. (R)-2,3-Dihydroxy-3-methylbutanoate + NADP+ <=> 3-Hydroxy-3-methyl-2-oxobutanoic acid + NADPH + H+ (R04440, EC 1.1.1.86). Catalysed by ketol-acid reductoisomerase: ilvC.
- Alternative to steps 2-3: (S)-2-Acetolactate => (R)-2,3-Dihydroxy-3-methylbutanoate. (R)-2,3-Dihydroxy-3-methylbutanoate + NADP+ <=> (S)-2-Acetolactate + NADPH + H+ (R04439, EC 1.1.1.86). Catalysed by ketol-acid reductoisomerase: ilvC.
4. (R)-2,3-Dihydroxy-3-methylbutanoate <=> 3-Methyl-2-oxobutanoic acid. (R)-2,3-Dihydroxy-3-methylbutanoate <=> 3-Methyl-2-oxobutanoic acid + H2O (R04441, EC 4.2.1.9). Catalysed by dihydroxy-acid dehydratase: ilvD (K7H21_27080).
5. 3-Methyl-2-oxobutanoic acid <=> L-Valine. L-Valine + 2-Oxoglutarate <=> 3-Methyl-2-oxobutanoic acid + L-Glutamate (R01214, EC 2.6.1.42). Catalysed by branched-chain amino acid aminotransferase: K7H21_27085.
6. New starting compound: 2-Oxobutanoate <=> (S)-2-Aceto-2-hydroxybutanoate. Pyruvate + 2-Oxobutanoate <=> (S)-2-Aceto-2-hydroxybutanoate + CO2 (R08648, EC 2.2.1.6). Catalysed by acetolactate synthase I/II/III large subunit: ilvB, K7H21_04030, alsS, ilvI, ilvG; acetolactate synthase I/III small subunit: ilvN; acetolactate synthase II small subunit: ilvM.
7. (S)-2-Aceto-2-hydroxybutanoate <=> (R)-3-Hydroxy-3-methyl-2-oxopentanoate (R05069, EC 1.1.1.86). Catalysed by ketol-acid reductoisomerase: ilvC.
8. (R)-3-Hydroxy-3-methyl-2-oxopentanoate => (R)-2,3-Dihydroxy-3-methylpentanoate. (R)-2,3-Dihydroxy-3-methylpentanoate + NADP+ <=> (R)-3-Hydroxy-3-methyl-2-oxopentanoate + NADPH + H+ (R05068, EC 1.1.1.86). Catalysed by ketol-acid reductoisomerase: ilvC.
9. (R)-2,3-Dihydroxy-3-methylpentanoate <=> (S)-3-Methyl-2-oxopentanoic acid. (R)-2,3-Dihydroxy-3-methylpentanoate <=> (S)-3-Methyl-2-oxopentanoic acid + H2O (R05070, EC 4.2.1.9). Catalysed by dihydroxy-acid dehydratase: ilvD.
10. (S)-3-Methyl-2-oxopentanoic acid <=> L-Isoleucine. L-Isoleucine + 2-Oxoglutarate <=> (S)-3-Methyl-2-oxopentanoic acid + L-Glutamate (R02199, EC 2.6.1.42). Catalysed by branched-chain amino acid aminotransferase: K7H21_27085.

[Methionine salvage pathway (module M00034, complete in this genome)]
1. L-Methionine <=> S-Adenosyl-L-methionine. Orthophosphate + Diphosphate + S-Adenosyl-L-methionine <=> ATP + L-Methionine + H2O (R00177, EC 2.5.1.6). Catalysed by S-adenosylmethionine synthetase: metK (K7H21_03935).
2. S-Adenosyl-L-methionine <=> S-Adenosylmethioninamine. S-Adenosyl-L-methionine + H+ <=> S-Adenosylmethioninamine + CO2 (R00178, EC 4.1.1.50). Catalysed by S-adenosylmethionine decarboxylase: speD (K7H21_23310).
3. S-Adenosylmethioninamine <=> 5'-Methylthioadenosine. S-Adenosylmethioninamine + Putrescine <=> 5'-Methylthioadenosine + Spermidine (R01920, EC 2.5.1.16). Catalysed by spermidine synthase: speE (K7H21_23305).
4. 5'-Methylthioadenosine <=> 5-Methylthio-D-ribose. 5'-Methylthioadenosine + H2O <=> Adenine + 5-Methylthio-D-ribose (R01401, EC 3.2.2.9). Catalysed by adenosylhomocysteine nucleosidase: mtnN (K7H21_23065).
5. 5-Methylthio-D-ribose <=> S-Methyl-5-thio-D-ribose 1-phosphate. ATP + 5-Methylthio-D-ribose <=> ADP + S-Methyl-5-thio-D-ribose 1-phosphate (R04143, EC 2.7.1.100). Catalysed by 5-methylthioribose kinase: mtnK (K7H21_20240).
- Alternative to steps 4-5: 5'-Methylthioadenosine <=> S-Methyl-5-thio-D-ribose 1-phosphate. 5'-Methylthioadenosine + Orthophosphate <=> Adenine + S-Methyl-5-thio-D-ribose 1-phosphate (R01402, EC 2.4.2.28). Catalysed by purine-nucleoside/S-methyl-5'-thioadenosine phosphorylase / adenosine deaminase: pgeF (K7H21_06855), K7H21_11805.
6. S-Methyl-5-thio-D-ribose 1-phosphate <=> S-Methyl-5-thio-D-ribulose 1-phosphate (R04420, EC 5.3.1.23). Catalysed by methylthioribose-1-phosphate isomerase: mtnA (K7H21_20235).
7. S-Methyl-5-thio-D-ribulose 1-phosphate <=> 2,3-Diketo-5-methylthiopentyl-1-phosphate. S-Methyl-5-thio-D-ribulose 1-phosphate <=> 2,3-Diketo-5-methylthiopentyl-1-phosphate + H2O (R07392, EC 4.2.1.109). Catalysed by methylthioribulose-1-phosphate dehydratase: K7H21_20190.
8. 2,3-Diketo-5-methylthiopentyl-1-phosphate <=> 2-Hydroxy-3-keto-5-methylthiopentenyl-1-phosphate. Reaction R07393. No gene is listed for this step.
9. 2-Hydroxy-3-keto-5-methylthiopentenyl-1-phosphate <=> 1,2-Dihydroxy-5-(methylthio)pent-1-en-3-one. Reaction R07394. No gene is listed for this step.
- Alternative to steps 8-9: 2,3-Diketo-5-methylthiopentyl-1-phosphate <=> 1,2-Dihydroxy-5-(methylthio)pent-1-en-3-one. 2,3-Diketo-5-methylthiopentyl-1-phosphate + H2O <=> 1,2-Dihydroxy-5-(methylthio)pent-1-en-3-one + Orthophosphate (R07395, EC 3.1.3.77). Catalysed by enolase-phosphatase E1: mtnC (K7H21_20140).
10. 1,2-Dihydroxy-5-(methylthio)pent-1-en-3-one <=> 4-Methylthio-2-oxobutanoic acid. 1,2-Dihydroxy-5-(methylthio)pent-1-en-3-one + Oxygen <=> 4-Methylthio-2-oxobutanoic acid + Formate (R07364, EC 1.13.11.54). Catalysed by 1,2-dihydroxy-3-keto-5-methylthiopentene dioxygenase: K7H21_20145.
11. 4-Methylthio-2-oxobutanoic acid <=> L-Methionine. 4-Methylthio-2-oxobutanoic acid + L-Glutamate <=> L-Methionine + 2-Oxoglutarate (R07396, EC 2.6.1.57). Catalysed by aromatic-amino-acid transaminase: tyrB (K7H21_26050).

[Heme biosynthesis, plants and bacteria, glutamate => heme (module M00121, complete in this genome)]
1. L-Glutamate <=> L-Glutamyl-tRNA(Glu). tRNA(Glu) + L-Glutamate + ATP <=> L-Glutamyl-tRNA(Glu) + Diphosphate + AMP (R05578, EC 6.1.1.17). Catalysed by glutamyl-tRNA synthetase: gltX (K7H21_07760).
2. L-Glutamyl-tRNA(Glu) <=> (S)-4-Amino-5-oxopentanoate. L-Glutamyl-tRNA(Glu) + NADPH + H+ <=> (S)-4-Amino-5-oxopentanoate + tRNA(Glu) + NADP+ (R04109, EC 1.2.1.70). Catalysed by glutamyl-tRNA reductase: hemA (K7H21_11250).
3. (S)-4-Amino-5-oxopentanoate <=> 5-Aminolevulinate. 5-Aminolevulinate <=> (S)-4-Amino-5-oxopentanoate (R02272, EC 5.4.3.8). Catalysed by glutamate-1-semialdehyde 2,1-aminomutase: hemL (K7H21_23090).
4. 5-Aminolevulinate <=> Porphobilinogen. 2 5-Aminolevulinate <=> Porphobilinogen + 2 H2O (R00036, EC 4.2.1.24). Catalysed by porphobilinogen synthase: hemB (K7H21_22165).
5. Porphobilinogen <=> Hydroxymethylbilane. 4 Porphobilinogen + H2O <=> Hydroxymethylbilane + 4 Ammonia (R00084, EC 2.5.1.61). Catalysed by hydroxymethylbilane synthase: hemC (K7H21_26890).
6. Hydroxymethylbilane <=> Uroporphyrinogen III. Hydroxymethylbilane <=> Uroporphyrinogen III + H2O (R03165, EC 4.2.1.75). Catalysed by uroporphyrinogen-III synthase: hemD (K7H21_26895).
7. Uroporphyrinogen III <=> Coproporphyrinogen III. Uroporphyrinogen III <=> Coproporphyrinogen III + 4 CO2 (R03197, EC 4.1.1.37). Catalysed by uroporphyrinogen decarboxylase: hemE (K7H21_26475).
8. Coproporphyrinogen III <=> Protoporphyrinogen IX. Coproporphyrinogen III + Oxygen <=> Protoporphyrinogen IX + 2 CO2 + 2 H2O (R03220, EC 1.3.3.3). Catalysed by coproporphyrinogen III oxidase: hemF (K7H21_07595). Alternatively: Coproporphyrinogen III + 2 S-Adenosyl-L-methionine <=> Protoporphyrinogen IX + 2 CO2 + 2 L-Methionine + 2 5'-Deoxyadenosine (R06895, EC 1.3.98.3). Catalysed by oxygen-independent coproporphyrinogen III oxidase: hemN (K7H21_27705).
9. Protoporphyrinogen IX <=> Protoporphyrin. Protoporphyrinogen IX + 3 Quinone <=> Protoporphyrin + 3 Hydroquinone (R09489, EC 1.3.5.3). Catalysed by menaquinone-dependent protoporphyrinogen oxidase: hemG (K7H21_26645).
10. Protoporphyrin <=> Heme. Protoporphyrin + Fe2+ <=> Heme + 2 H+ (R00310, EC 4.98.1.1). Catalysed by protoporphyrin/coproporphyrin ferrochelatase: hemH (K7H21_21440).

[Histidine biosynthesis, PRPP => histidine (module M00026, complete in this genome)]
1. 5-Phospho-alpha-D-ribose 1-diphosphate <=> 1-(5-Phospho-D-ribosyl)-ATP. 1-(5-Phospho-D-ribosyl)-ATP + Diphosphate <=> ATP + 5-Phospho-alpha-D-ribose 1-diphosphate (R01071, EC 2.4.2.17). Catalysed by ATP phosphoribosyltransferase: hisG (K7H21_09475).
2. 1-(5-Phospho-D-ribosyl)-ATP <=> Phosphoribosyl-AMP. 1-(5-Phospho-D-ribosyl)-ATP + H2O <=> Phosphoribosyl-AMP + Diphosphate (R04035, EC 3.6.1.31). Catalysed by phosphoribosyl-AMP cyclohydrolase / phosphoribosyl-ATP pyrophosphohydrolase: hisIE (K7H21_09440).
3. Phosphoribosyl-AMP <=> 5-(5-Phospho-D-ribosylaminoformimino)-1-(5-phosphoribosyl)-imidazole-4-carboxamide. Phosphoribosyl-AMP + H2O <=> 5-(5-Phospho-D-ribosylaminoformimino)-1-(5-phosphoribosyl)-imidazole-4-carboxamide (R04037, EC 3.5.4.19). Catalysed by phosphoribosyl-AMP cyclohydrolase / phosphoribosyl-ATP pyrophosphohydrolase: hisIE.
4. 5-(5-Phospho-D-ribosylaminoformimino)-1-(5-phosphoribosyl)-imidazole-4-carboxamide <=> N-(5'-Phospho-D-1'-ribulosylformimino)-5-amino-1-(5''-phospho-D-ribosyl)-4-imidazolecarboxamide (R04640, EC 5.3.1.16). Catalysed by phosphoribosylformimino-5-aminoimidazole carboxamide ribotide isomerase: hisA (K7H21_09450).
5. N-(5'-Phospho-D-1'-ribulosylformimino)-5-amino-1-(5''-phospho-D-ribosyl)-4-imidazolecarboxamide <=> D-erythro-1-(Imidazol-4-yl)glycerol 3-phosphate. N-(5'-Phospho-D-1'-ribulosylformimino)-5-amino-1-(5''-phospho-D-ribosyl)-4-imidazolecarboxamide + L-Glutamine <=> D-erythro-1-(Imidazol-4-yl)glycerol 3-phosphate + 1-(5'-Phosphoribosyl)-5-amino-4-imidazolecarboxamide + L-Glutamate (R04558, EC 4.3.2.10). Catalysed by imidazole glycerol-phosphate synthase subunit HisF: hisF (K7H21_09445); imidazole glycerol-phosphate synthase subunit HisH: hisH (K7H21_09455).
6. D-erythro-1-(Imidazol-4-yl)glycerol 3-phosphate <=> 3-(Imidazol-4-yl)-2-oxopropyl phosphate. D-erythro-1-(Imidazol-4-yl)glycerol 3-phosphate <=> 3-(Imidazol-4-yl)-2-oxopropyl phosphate + H2O (R03457, EC 4.2.1.19). Catalysed by imidazoleglycerol-phosphate dehydratase / histidinol-phosphatase: hisB (K7H21_09460).
7. 3-(Imidazol-4-yl)-2-oxopropyl phosphate <=> L-Histidinol phosphate. L-Histidinol phosphate + 2-Oxoglutarate <=> 3-(Imidazol-4-yl)-2-oxopropyl phosphate + L-Glutamate (R03243, EC 2.6.1.9). Catalysed by histidinol-phosphate aminotransferase: hisC (K7H21_09465), K7H21_09945.
8. L-Histidinol phosphate <=> L-Histidinol. L-Histidinol phosphate + H2O <=> L-Histidinol + Orthophosphate (R03013, EC 3.1.3.15). Catalysed by imidazoleglycerol-phosphate dehydratase / histidinol-phosphatase: hisB.
9. L-Histidinol <=> L-Histidinal. L-Histidinol + NAD+ <=> L-Histidinal + NADH + H+ (R03012, EC 1.1.1.23). Catalysed by histidinol dehydrogenase: hisD (K7H21_09470).
10. L-Histidinal <=> L-Histidine. L-Histidinal + H2O + NAD+ <=> L-Histidine + NADH + H+ (R01163, EC 1.1.1.23). Catalysed by histidinol dehydrogenase: hisD.

[KDO2-lipid A biosynthesis, Raetz pathway, LpxL-LpxM type (module M00060, complete in this genome)]
1. UDP-N-acetyl-alpha-D-glucosamine <=> UDP-3-O-(3-hydroxytetradecanoyl)-N-acetylglucosamine. (3R)-3-Hydroxytetradecanoyl-[acyl-carrier protein] + UDP-N-acetyl-alpha-D-glucosamine <=> Acyl-carrier protein + UDP-3-O-(3-hydroxytetradecanoyl)-N-acetylglucosamine (R04567, EC 2.3.1.129). Catalysed by UDP-N-acetylglucosamine acyltransferase: lpxA (K7H21_22965).
2. UDP-3-O-(3-hydroxytetradecanoyl)-N-acetylglucosamine <=> UDP-3-O-(3-hydroxytetradecanoyl)-D-glucosamine. UDP-3-O-(3-hydroxytetradecanoyl)-N-acetylglucosamine + H2O <=> UDP-3-O-(3-hydroxytetradecanoyl)-D-glucosamine + Acetate (R04587, EC 3.5.1.108). Catalysed by UDP-3-O-[3-hydroxymyristoyl] N-acetylglucosamine deacetylase: lpxC (K7H21_23440).
3. UDP-3-O-(3-hydroxytetradecanoyl)-D-glucosamine <=> UDP-2,3-bis(3-hydroxytetradecanoyl)glucosamine. UDP-3-O-(3-hydroxytetradecanoyl)-D-glucosamine + (3R)-3-Hydroxytetradecanoyl-[acyl-carrier protein] <=> UDP-2,3-bis(3-hydroxytetradecanoyl)glucosamine + Acyl-carrier protein (R04550, EC 2.3.1.191). Catalysed by UDP-3-O-[3-hydroxymyristoyl] glucosamine N-acyltransferase: K7H21_21035, lpxD (K7H21_22975).
4. UDP-2,3-bis(3-hydroxytetradecanoyl)glucosamine <=> Lipid X. UDP-2,3-bis(3-hydroxytetradecanoyl)glucosamine + H2O <=> UMP + Lipid X (R04549, EC 3.6.1.54). Catalysed by UDP-2,3-diacylglucosamine hydrolase: lpxH (K7H21_21225).
5. UDP-2,3-bis(3-hydroxytetradecanoyl)glucosamine + Lipid X <=> Lipid A disaccharide. UDP-2,3-bis(3-hydroxytetradecanoyl)glucosamine + Lipid X <=> UDP + Lipid A disaccharide (R04606, EC 2.4.1.182). Catalysed by lipid-A-disaccharide synthase: lpxB (K7H21_22960).
6. Lipid A disaccharide <=> 2,3,2'3'-Tetrakis(3-hydroxytetradecanoyl)-D-glucosaminyl-1,6-beta-D-glucosamine 1,4'-bisphosphate. ATP + Lipid A disaccharide <=> ADP + 2,3,2'3'-Tetrakis(3-hydroxytetradecanoyl)-D-glucosaminyl-1,6-beta-D-glucosamine 1,4'-bisphosphate (R04657, EC 2.7.1.130). Catalysed by tetraacyldisaccharide 4'-kinase: lpxK (K7H21_18090).
7. 2,3,2'3'-Tetrakis(3-hydroxytetradecanoyl)-D-glucosaminyl-1,6-beta-D-glucosamine 1,4'-bisphosphate <=> 3-Deoxy-D-manno-octulosonyl-lipid IV(A). 2,3,2'3'-Tetrakis(3-hydroxytetradecanoyl)-D-glucosaminyl-1,6-beta-D-glucosamine 1,4'-bisphosphate + CMP-3-deoxy-D-manno-octulosonate <=> 3-Deoxy-D-manno-octulosonyl-lipid IV(A) + CMP (R04658, EC 2.4.99.12). Catalysed by 3-deoxy-D-manno-octulosonic-acid transferase: waaA (K7H21_00670).
8. 3-Deoxy-D-manno-octulosonyl-lipid IV(A) <=> KDO2-lipid IVA. 3-Deoxy-D-manno-octulosonyl-lipid IV(A) + CMP-3-deoxy-D-manno-octulosonate <=> KDO2-lipid IVA + CMP (R05074, EC 2.4.99.13). Catalysed by 3-deoxy-D-manno-octulosonic-acid transferase: waaA.
9. KDO2-lipid IVA <=> Lauroyl-KDO2-lipid IV(A). Dodecanoyl-[acyl-carrier protein] + KDO2-lipid IVA <=> Lauroyl-KDO2-lipid IV(A) + Acyl-carrier protein (R05146, EC 2.3.1.241). Catalysed by Kdo2-lipid IVA lauroyltransferase/acyltransferase: K7H21_17060.
10. Lauroyl-KDO2-lipid IV(A) <=> KDO2-lipid A. Tetradecanoyl-[acp] + Lauroyl-KDO2-lipid IV(A) <=> KDO2-lipid A + Acyl-carrier protein (R05075, EC 2.3.1.243). Catalysed by lauroyl-Kdo2-lipid IVA myristoyltransferase: lpxM (K7H21_10600).

[Glycolysis (Embden-Meyerhof pathway), glucose => pyruvate (module M00001, complete in this genome)]
1. alpha-D-Glucose <=> alpha-D-Glucose 6-phosphate. ATP + alpha-D-Glucose <=> ADP + alpha-D-Glucose 6-phosphate (R01786, EC 2.7.1.2). Catalysed by glucokinase: glk (K7H21_07820).
2. alpha-D-Glucose 6-phosphate <=> D-Fructose 6-phosphate. Reaction R13199 (pgi), as in step 9 of module M00004.
3. D-Fructose 6-phosphate <=> D-Fructose 1,6-bisphosphate. ATP + D-Fructose 6-phosphate <=> ADP + D-Fructose 1,6-bisphosphate (R00756, EC 2.7.1.11). Catalysed by 6-phosphofructokinase 1: pfkA (K7H21_27340), K7H21_27525; 6-phosphofructokinase 2: pfkB (K7H21_11530).
4. D-Fructose 1,6-bisphosphate <=> Glycerone phosphate + D-Glyceraldehyde 3-phosphate (R01068, EC 4.1.2.13). Catalysed by fructose-bisphosphate aldolase, class II: K7H21_00425, K7H21_00430, fbaA (K7H21_04080), K7H21_27510; fructose-bisphosphate aldolase, class I: fbaB (K7H21_09020).
5. Glycerone phosphate <=> D-Glyceraldehyde 3-phosphate. D-Glyceraldehyde 3-phosphate <=> Glycerone phosphate (R01015, EC 5.3.1.1). Catalysed by triosephosphate isomerase (TIM): tpiA (K7H21_00525).
6. D-Glyceraldehyde 3-phosphate <=> 3-Phospho-D-glyceroyl phosphate. D-Glyceraldehyde 3-phosphate + Orthophosphate + NAD+ <=> 3-Phospho-D-glyceroyl phosphate + NADH + H+ (R01061, EC 1.2.1.12). Catalysed by glyceraldehyde 3-phosphate dehydrogenase (phosphorylating): gap (K7H21_13280), gap (K7H21_15345), gapA (K7H21_16500).
7. 3-Phospho-D-glyceroyl phosphate <=> 3-Phospho-D-glycerate. ATP + 3-Phospho-D-glycerate <=> ADP + 3-Phospho-D-glyceroyl phosphate (R01512, EC 2.7.2.3). Catalysed by phosphoglycerate kinase: pgk (K7H21_04075).
8. 3-Phospho-D-glycerate <=> 2-Phospho-D-glycerate. 2-Phospho-D-glycerate <=> 3-Phospho-D-glycerate (R01518, EC 5.4.2.11, 5.4.2.12). Catalysed by 2,3-bisphosphoglycerate-dependent phosphoglycerate mutase: gpmA (K7H21_19400); 2,3-bisphosphoglycerate-independent phosphoglycerate mutase: gpmM (K7H21_00755); 2,3-bisphosphoglycerate-dependent phosphoglycerate mutase: gpmB (K7H21_24030).
9. 2-Phospho-D-glycerate <=> Phosphoenolpyruvate. 2-Phospho-D-glycerate <=> Phosphoenolpyruvate + H2O (R00658, EC 4.2.1.11). Catalysed by enolase 1/2/3: eno (K7H21_05470), eno (K7H21_28855).
10. Phosphoenolpyruvate <=> Pyruvate. ATP + Pyruvate <=> ADP + Phosphoenolpyruvate (R00200, EC 2.7.1.40). Catalysed by pyruvate kinase: pyk (K7H21_10625), pykF (K7H21_11735).

[Lysine biosynthesis, succinyl-DAP pathway, aspartate => lysine (module M00016, complete in this genome)]
1. L-Aspartate <=> 4-Phospho-L-aspartate. ATP + L-Aspartate <=> ADP + 4-Phospho-L-aspartate (R00480, EC 2.7.2.4). Catalysed by aspartate kinase: lysC (K7H21_26195); bifunctional aspartokinase / homoserine dehydrogenase 1: thrA (K7H21_23980); bifunctional aspartokinase / homoserine dehydrogenase 2: K7H21_27285.
2. 4-Phospho-L-aspartate <=> L-Aspartate 4-semialdehyde. L-Aspartate 4-semialdehyde + Orthophosphate + NADP+ <=> 4-Phospho-L-aspartate + NADPH + H+ (R02291, EC 1.2.1.11). Catalysed by aspartate-semialdehyde dehydrogenase: asd (K7H21_01760).
3. L-Aspartate 4-semialdehyde <=> (2S,4S)-4-Hydroxy-2,3,4,5-tetrahydrodipicolinate. L-Aspartate 4-semialdehyde + Pyruvate <=> (2S,4S)-4-Hydroxy-2,3,4,5-tetrahydrodipicolinate + H2O (R10147, EC 4.3.3.7). Catalysed by 4-hydroxy-tetrahydrodipicolinate synthase: dapA (K7H21_07430), K7H21_10405, K7H21_15060, K7H21_17800, K7H21_22515.
4. (2S,4S)-4-Hydroxy-2,3,4,5-tetrahydrodipicolinate <=> 2,3,4,5-Tetrahydrodipicolinate. 2,3,4,5-Tetrahydrodipicolinate + NAD+ + H2O <=> (2S,4S)-4-Hydroxy-2,3,4,5-tetrahydrodipicolinate + NADH + H+ (R04198, EC 1.17.1.8). Catalysed by 4-hydroxy-tetrahydrodipicolinate reductase: dapB (K7H21_23750). Alternatively: 2,3,4,5-Tetrahydrodipicolinate + NADP+ + H2O <=> (2S,4S)-4-Hydroxy-2,3,4,5-tetrahydrodipicolinate + NADPH + H+ (R04199, EC 1.17.1.8). Catalysed by 4-hydroxy-tetrahydrodipicolinate reductase: dapB.
5. 2,3,4,5-Tetrahydrodipicolinate <=> N-Succinyl-2-L-amino-6-oxoheptanedioate. Succinyl-CoA + 2,3,4,5-Tetrahydrodipicolinate + H2O <=> CoA + N-Succinyl-2-L-amino-6-oxoheptanedioate (R04365, EC 2.3.1.117). Catalysed by 2,3,4,5-tetrahydropyridine-2,6-dicarboxylate N-succinyltransferase: dapD (K7H21_23040).
6. N-Succinyl-2-L-amino-6-oxoheptanedioate <=> N-Succinyl-LL-2,6-diaminoheptanedioate. N-Succinyl-LL-2,6-diaminoheptanedioate + 2-Oxoglutarate <=> N-Succinyl-2-L-amino-6-oxoheptanedioate + L-Glutamate (R04475, EC 2.6.1.17). Catalysed by acetylornithine/N-succinyldiaminopimelate aminotransferase: K7H21_02010.
7. N-Succinyl-LL-2,6-diaminoheptanedioate <=> LL-2,6-Diaminoheptanedioate. N-Succinyl-LL-2,6-diaminoheptanedioate + H2O <=> Succinate + LL-2,6-Diaminoheptanedioate (R02734, EC 3.5.1.18). Catalysed by succinyl-diaminopimelate desuccinylase: dapE (K7H21_07465), K7H21_14430.
8. LL-2,6-Diaminoheptanedioate <=> meso-2,6-Diaminoheptanedioate (R02735, EC 5.1.1.7). Catalysed by diaminopimelate epimerase: dapF (K7H21_26850).
9. meso-2,6-Diaminoheptanedioate <=> L-Lysine. meso-2,6-Diaminoheptanedioate <=> L-Lysine + CO2 (R00451, EC 4.1.1.20). Catalysed by diaminopimelate decarboxylase: lysA (K7H21_04910).

[Methionine biosynthesis, aspartate => homoserine => methionine (module M00017, complete in this genome)]
1. L-Aspartate <=> 4-Phospho-L-aspartate. Reaction R00480 (lysC, thrA, K7H21_27285), as in step 1 of module M00016.
2. 4-Phospho-L-aspartate <=> L-Aspartate 4-semialdehyde. Reaction R02291 (asd), as in step 2 of module M00016.
3. L-Aspartate 4-semialdehyde <=> L-Homoserine. L-Homoserine + NAD+ <=> L-Aspartate 4-semialdehyde + NADH + H+ (R01773, EC 1.1.1.3). Catalysed by bifunctional aspartokinase / homoserine dehydrogenase 1: thrA; bifunctional aspartokinase / homoserine dehydrogenase 2: K7H21_27285. Alternatively: L-Homoserine + NADP+ <=> L-Aspartate 4-semialdehyde + NADPH + H+ (R01775, EC 1.1.1.3). Catalysed by bifunctional aspartokinase / homoserine dehydrogenase 1: thrA; bifunctional aspartokinase / homoserine dehydrogenase 2: K7H21_27285.
4. L-Homoserine <=> O-Succinyl-L-homoserine. Succinyl-CoA + L-Homoserine <=> CoA + O-Succinyl-L-homoserine (R01777, EC 2.3.1.46). Catalysed by homoserine O-succinyltransferase/O-acetyltransferase: metA (K7H21_26325).
5. O-Succinyl-L-homoserine <=> L-Cystathionine. O-Succinyl-L-homoserine + L-Cysteine <=> L-Cystathionine + Succinate (R03260, EC 2.5.1.48). Catalysed by cystathionine gamma-synthase: metB (K7H21_27290).
6. From the product of step 3: L-Homoserine <=> O-Phospho-L-homoserine. ATP + L-Homoserine <=> ADP + O-Phospho-L-homoserine (R01771, EC 2.7.1.39). Catalysed by homoserine kinase: thrB (K7H21_23975).
7. O-Phospho-L-homoserine <=> L-Cystathionine. Reaction R13363. No gene is listed for this step.
8. L-Cystathionine <=> L-Homocysteine. L-Cystathionine + H2O <=> L-Homocysteine + Ammonia + Pyruvate (R01286, EC 4.4.1.13). Catalysed by cysteine-S-conjugate beta-lyase: metC (K7H21_03685); cysteine-S-conjugate beta-lyase: K7H21_12600.
9. L-Homocysteine <=> L-Methionine. 5-Methyltetrahydrofolate + L-Homocysteine <=> Tetrahydrofolate + L-Methionine (R00946, EC 2.1.1.13). Catalysed by 5-methyltetrahydrofolate--homocysteine methyltransferase: metH (K7H21_26295). Alternatively: 5-Methyltetrahydropteroyltri-L-glutamate + L-Homocysteine <=> Tetrahydropteroyltri-L-glutamate + L-Methionine (R04405, EC 2.1.1.14). Catalysed by 5-methyltetrahydropteroyltriglutamate--homocysteine methyltransferase: K7H21_15195, metE (K7H21_26770).

[Cobalamin biosynthesis, cobyrinate a,c-diamide => cobalamin (module M00122, complete in this genome)]
1. Cob(II)yrinate a,c diamide <=> Adenosyl cobyrinate a,c diamide. 2 ATP + 2 Cob(II)yrinate a,c diamide + [Reduced NADPH---hemoprotein reductase] <=> 2 Triphosphate + 2 Adenosyl cobyrinate a,c diamide + [Oxidized NADPH---hemoprotein reductase] (R12184, EC 2.5.1.17). Catalysed by cob(I)alamin adenosyltransferase: cobO (K7H21_16165), cobO (K7H21_19565).
2. Adenosyl cobyrinate a,c diamide <=> Adenosyl cobyrinate hexaamide. Adenosyl cobyrinate a,c diamide + 4 L-Glutamine + 4 ATP + 4 H2O <=> Adenosyl cobyrinate hexaamide + 4 L-Glutamate + 4 Orthophosphate + 4 ADP (R05225, EC 6.3.5.10). Catalysed by adenosylcobyric acid synthase: K7H21_05255.
3. Adenosyl cobyrinate hexaamide <=> Adenosyl cobinamide. ATP + Adenosyl cobyrinate hexaamide + (R)-1-Aminopropan-2-ol <=> ADP + Orthophosphate + Adenosyl cobinamide (R07302, EC 6.3.1.10). Catalysed by adenosylcobinamide-phosphate synthase: cbiB (K7H21_05180).
4. Adenosyl cobinamide <=> Adenosyl cobinamide phosphate. Adenosyl cobinamide + ATP <=> Adenosyl cobinamide phosphate + ADP (R05221, EC 2.7.1.156). Catalysed by adenosylcobinamide kinase / adenosylcobinamide-phosphate guanylyltransferase: cobU (K7H21_05260). Alternatively: Adenosyl cobinamide + GTP <=> Adenosyl cobinamide phosphate + GDP (R06558, EC 2.7.1.156). Catalysed by adenosylcobinamide kinase / adenosylcobinamide-phosphate guanylyltransferase: cobU.
- Alternative to steps 3-4: Adenosyl cobyrinate hexaamide <=> Adenosyl cobinamide phosphate. Adenosyl cobyrinate hexaamide + D-1-Aminopropan-2-ol O-phosphate + ATP <=> Adenosyl cobinamide phosphate + ADP + Orthophosphate (R06529, EC 6.3.1.10). Catalysed by adenosylcobinamide-phosphate synthase: cbiB.
5. Adenosyl cobinamide phosphate <=> Adenosine-GDP-cobinamide. Adenosyl cobinamide phosphate + GTP <=> Adenosine-GDP-cobinamide + Diphosphate (R05222, EC 2.7.7.62). Catalysed by adenosylcobinamide kinase / adenosylcobinamide-phosphate guanylyltransferase: cobU.
6. New starting compound: Dimethylbenzimidazole <=> N1-(5-Phospho-alpha-D-ribosyl)-5,6-dimethylbenzimidazole. Nicotinate D-ribonucleotide + Dimethylbenzimidazole <=> Nicotinate + N1-(5-Phospho-alpha-D-ribosyl)-5,6-dimethylbenzimidazole + H+ (R04148, EC 2.4.2.21). Catalysed by nicotinate-nucleotide--dimethylbenzimidazole phosphoribosyltransferase: cobT (K7H21_05265).
7. N1-(5-Phospho-alpha-D-ribosyl)-5,6-dimethylbenzimidazole <=> alpha-Ribazole. N1-(5-Phospho-alpha-D-ribosyl)-5,6-dimethylbenzimidazole + H2O <=> alpha-Ribazole + Orthophosphate (R04594, EC 3.1.3.73). Catalysed by alpha-ribazole phosphatase: K7H21_20010.
8. Adenosine-GDP-cobinamide + alpha-Ribazole <=> Cobamide coenzyme. Cobamide coenzyme + GMP <=> Adenosine-GDP-cobinamide + alpha-Ribazole (R05223, EC 2.7.8.26). Catalysed by adenosylcobinamide-GDP ribazoletransferase: cobS (K7H21_09650).

[Pimeloyl-ACP biosynthesis, BioC-BioH pathway, malonyl-ACP => pimeloyl-ACP (module M00572, complete in this genome)]
1. Malonyl-[acyl-carrier protein] <=> Malonyl-[acp] methyl ester. S-Adenosyl-L-methionine + Malonyl-[acyl-carrier protein] <=> S-Adenosyl-L-homocysteine + Malonyl-[acp] methyl ester (R09543, EC 2.1.1.197). Catalysed by malonyl-CoA O-methyltransferase: bioC (K7H21_19230).
